Pyrimidine metabolism in Bordetella petrii (strain ATCC BAA-461 / DSM 12804 / CCUG 43448)
Subsystem of Path2Models BMID000000141046, a genome-scale metabolic model of Bordetella petrii (strain ATCC BAA-461 / DSM 12804 / CCUG 43448). It holds 64 reactions and 64 genes.
The model assigns no subsystems; reactions are grouped by the KEGG pathway of their KEGG reaction, so a group may be only a fragment of its pathway. Arrows are two-way because the pipeline did not curate directions.

1. ATP:UMP phosphotransferase, EC 2.7.4.14, 2.7.4.22, 2.7.4.25, 2.7.4.4
   UDP + ADP <=> ATP + UMP(2-)  (intracellular)
   Genes: Bpet2533 or Bpet1889 or MetaCyc_GJBO_2560_MONOMER or MetaCyc_GJBO_1913_MONOMER

2. UMP:diphosphate phospho-alpha-D-ribosyltransferase, EC 2.4.2.9
   uracil + 5-phosphoribosyl diphosphate <=> diphosphate(3-) + UMP(2-)  (intracellular)
   Genes: Bpet3644 or MetaCyc_GJBO_3698_MONOMER

3. Orotidine-5'-phosphate:diphosphate phospho-alpha-D-ribosyl-transferase, EC 2.4.2.10
   orotate + 5-phosphoribosyl diphosphate <=> diphosphate(3-) + orotidine 5'-phosphate(3-)  (intracellular)
   Genes: Bpet0423 or MetaCyc_GJBO_426_MONOMER

4. orotidine-5'-phosphate carboxy-lyase (UMP-forming), EC 4.1.1.23
   H(+) + orotidine 5'-phosphate(3-) <=> CO(2) + UMP(2-)  (intracellular)
   Genes: Bpet3952 or MetaCyc_GJBO_4012_MONOMER

5. N-Carbamoyl-beta-alanine amidohydrolase, EC 3.5.1.6
   2 H(+) + H2O + N-carbamoyl-beta-alaninate <=> CO(2) + beta-alanine zwitterion + NH4(+)  (intracellular)
   Genes: MetaCyc_GJBO_2368_MONOMER

6. CTP aminohydrolase, EC 3.5.4.13
   H(+) + H2O + CTP(3-) <=> UTP (3-) + NH4(+)  (intracellular)
   Genes: Bpet4091

7. UTP:ammonia ligase (ADP-forming), EC 6.3.4.2
   2 H(+) + CTP(3-) + ADP + phosphate <=> UTP (3-) + NH4(+) + ATP  (intracellular)
   Genes: Bpet1800

8. dCTP aminohydrolase, EC 3.5.4.13, 3.5.4.14
   H(+) + H2O + dCTP(3-) <=> NH4(+) + dUTP(3-)  (intracellular)
   Genes: Bpet4091 or MetaCyc_GJBO_4154_MONOMER

9. 2'-Deoxyuridine 5'-triphosphate:oxydized-thioredoxin 2'-oxidoreductase, EC 1.17.4.2
   thioredoxin disulfide + H2O + dUTP(3-) <=> UTP (3-) + thioredoxin  (intracellular)
   Genes: Bpet3088

10. 2'-Deoxyuridine 5'-diphosphate:oxidized-thioredoxin 2'-oxidoreductase, EC 1.17.4.1
   thioredoxin + UDP <=> thioredoxin disulfide + H2O + dUDP  (intracellular)
   Genes: Bpet0582 or Bpet0583 or MetaCyc_GJBO_585_MONOMER or MetaCyc_GJBO_586_MONOMER

11. ATP:dUDP phosphotransferase, EC 2.7.4.6
   H(+) + ATP + dUDP <=> dUTP(3-) + ADP  (intracellular)
   Genes: Bpet2016

12. dUTP nucleotidohydrolase, EC 3.6.1.19, 3.6.1.23
   H2O + dUTP(3-) <=> H(+) + diphosphate(3-) + dUMP  (intracellular)
   Genes: Bpet2272 or MetaCyc_GJBO_4154_MONOMER

13. ATP:dUMP phosphotransferase, EC 2.7.4.14, 2.7.4.22, 2.7.4.25, 2.7.4.4, 2.7.4.9, 2.7.4.-
   dUDP + ADP <=> dUMP + ATP  (intracellular)
   Genes: Bpet2504

14. 5,10-Methylenetetrahydrofolate:dUMP C-methyltransferase, EC 2.1.1.45
   (6R)-5,10-methylenetetrahydrofolate + dUMP <=> dTMP + dihydrofolate(2-)  (intracellular)
   Genes: Bpet4034 or MetaCyc_GJBO_4097_MONOMER

15. ATP:dTMP phosphotransferase, EC 2.7.4.12, 2.7.4.9
   dTDP + ADP <=> dTMP + ATP  (intracellular)
   Genes: Bpet2504 or MetaCyc_GJBO_2531_MONOMER

16. Thymidylate 5'-phosphohydrolase, EC 3.1.3.35, 3.1.3.5
   H2O + dTMP <=> thymidine + phosphate  (intracellular)
   Genes: Bpet2549 or Bpet4512

17. ATP:thymidine 5'-phosphotransferase, EC 2.7.1.21
   H(+) + dTMP + ADP <=> ATP + thymidine  (intracellular)

18. thymidine:phosphate deoxy-alpha-D-ribosyltransferase, EC 2.4.2.2, 2.4.2.4
   thymidine + phosphate <=> thymine + 2-deoxy-alpha-D-ribose 1-phosphate(2-)  (intracellular)

19. 5,6-Dihydrothymine:NADP+ oxidoreductase, EC 1.3.1.2
   H(+) + thymine + NADPH <=> NADP(+) + 5,6-dihydrothymine  (intracellular)

20. 5,6-Dihydrothymine amidohydrolase, EC 3.5.2.2
   H2O + 5,6-dihydrothymine <=> H(+) + 3-ureido-isobutyrate  (intracellular)

21. NADPH:oxidized-thioredoxin oxidoreductase, EC 1.6.4.5, 1.8.1.9
   H(+) + thioredoxin disulfide + NADPH <=> thioredoxin + NADP(+)  (intracellular)
   Genes: Bpet1573 or MetaCyc_GJBO_3020_MONOMER

22. 3-hydroxypropionate:NADP+ oxidoreductase, EC 1.1.1.-, 1.1.1.298
   H(+) + 3-oxopropanoate + NADPH <=> NADP(+) + 3-hydroxypropanoate  (intracellular)
   Genes: Bpet1520 or MetaCyc_GJBO_1539_MONOMER

23. 5,6-Dihydrouracil:NADP+ oxidoreductase, EC 1.3.1.1, 1.3.1.2
   H(+) + uracil + NADPH <=> NADP(+) + 5,6-dihydrouracil  (intracellular)

24. 5,6-Dihydrouracil amidohydrolase, EC 3.5.2.2
   H2O + 5,6-dihydrouracil <=> H(+) + N-carbamoyl-beta-alaninate  (intracellular)

25. 2'-Deoxyuridine 5'-triphosphate:oxydized-thioredoxin 2'-oxidoreductase, EC 1.17.4.2
   thioredoxin + CTP(3-) <=> thioredoxin disulfide + H2O + dCTP(3-)  (intracellular)
   Genes: Bpet3088

26. ATP:dCDP phosphotransferase, EC 2.7.4.6
   H(+) + ATP + dCDP <=> dCTP(3-) + ADP  (intracellular)
   Genes: Bpet2016 or MetaCyc_GJBO_2041_MONOMER

27. Deoxycytidine triphosphate:DNA deoxynucleotidyltransferase (DNA-directed), EC 2.7.7.7
   diphosphate(3-) + DNA <=> dCTP(3-) + DNA  (intracellular)
   Genes: Bpet0002 or Bpet0634 or Bpet1770 or Bpet2503 or Bpet3118 or Bpet3126 or Bpet3326 or Bpet3353 or Bpet3553

28. deoxythymidine triphosphate:DNA deoxynucleotidyltransferase (DNA-directed), EC 2.7.7.7
   diphosphate(3-) + DNA <=> dTTP(3-) + DNA  (intracellular)
   Genes: Bpet0002 or Bpet0634 or Bpet1770 or Bpet2503 or Bpet3118 or Bpet3126 or Bpet3326 or Bpet3353 or Bpet3553

29. ATP:dTDP phosphotransferase, EC 2.7.4.6
   H(+) + dTDP + ATP <=> dTTP(3-) + ADP  (intracellular)
   Genes: Bpet2016 or MetaCyc_GJBO_2041_MONOMER

30. 2'-Deoxycytidine diphosphate:oxidized-thioredoxin 2'-oxidoreductase, EC 1.17.4.1
   thioredoxin + CDP <=> thioredoxin disulfide + H2O + dCDP  (intracellular)
   Genes: Bpet0582 or Bpet0583

31. ATP:dCMP phosphotransferase, EC 2.7.4.14, 2.7.4.25, 2.7.4.-
   dCDP + ADP <=> dCMP(2-) + ATP  (intracellular)
   Genes: Bpet1889 or MetaCyc_GJBO_1913_MONOMER

32. 2'-Deoxycytidine 5'-monophosphate phosphohydrolase, EC 3.1.3.-, 3.1.3.5
   H2O + dCMP(2-) <=> 2'-deoxycytidine + phosphate  (intracellular)
   Genes: Bpet2549 or Bpet4512

33. dCDP nucleotidohydrolase, EC 3.6.1.12, 3.6.1.15, 3.6.1.19, 3.6.1.6, 3.6.1.9
   H2O + dCDP <=> H(+) + dCMP(2-) + phosphate  (intracellular)
   Genes: Bpet1889

34. UTP:RNA uridylyltransferase, EC 2.7.7.48, 2.7.7.52, 2.7.7.6
   diphosphate(3-) + A 3'-phosphopolynucleotide <=> UTP (3-) + A 3'-phosphopolynucleotide  (intracellular)
   Genes: Bpet2247 or Bpet4924 or Bpet4964 or Bpet4965

35. polyribonucleotide:phosphate uridylyltransferase, EC 2.7.7.8
   UDP + A 3'-phosphopolynucleotide <=> A 3'-phosphopolynucleotide + phosphate  (intracellular)
   Genes: Bpet1610

36. CTP:RNA cytidylyltransferase (DNA-directed), EC 2.7.7.48, 2.7.7.6
   A 3'-phosphopolynucleotide + CTP(3-) <=> diphosphate(3-) + A 3'-phosphopolynucleotide  (intracellular)
   Genes: Bpet2247 or Bpet4924 or Bpet4964 or Bpet4965

37. polyribonucleotide:phosphate cytidylyltransferase, EC 2.7.7.8
   CDP + A 3'-phosphopolynucleotide <=> A 3'-phosphopolynucleotide + phosphate  (intracellular)
   Genes: Bpet1610

38. Uridine triphosphate pyrophosphohydrolase, EC 3.1.3.31, 3.1.4.1, 3.6.1.19, 3.6.1.23, 3.6.1.8, 3.6.1.9
   H(+) + diphosphate(3-) + UMP(2-) <=> UTP (3-) + H2O  (intracellular)
   Genes: Bpet2272

39. ATP:UDP phosphotransferase, EC 2.7.4.6
   H(+) + UDP + ATP <=> UTP (3-) + ADP  (intracellular)
   Genes: Bpet2016 or MetaCyc_GJBO_2041_MONOMER

40. UTP:L-glutamine amido-ligase (ADP-forming), EC 6.3.4.2
   2 H(+) + CTP(3-) + ADP + L-glutamate + phosphate <=> UTP (3-) + H2O + ATP + L-glutamine zwitterion  (intracellular)
   Genes: Bpet1800 or MetaCyc_GJBO_1824_MONOMER

41. hydrogen-carbonate:L-glutamine amido-ligase (ADP-forming, carbamate-phosphorylating), EC 6.3.5.5
   H2O + 2 ATP + L-glutamine zwitterion + bicarbonate <=> 2 H(+) + carbamoyl phosphate(2-) + 2 ADP + L-glutamate + phosphate  (intracellular)
   Genes: Bpet3543 or Bpet3544 or MetaCyc_GJBO_3596_MONOMER or MetaCyc_GJBO_3597_MONOMER

42. carbamoyl-phosphate:L-aspartate carbamoyltransferase, EC 2.1.3.2
   H(+) + N-carbamoyl-L-aspartate(2-) + phosphate <=> carbamoyl phosphate(2-) + L-aspartate(1-)  (intracellular)
   Genes: Bpet2050 or MetaCyc_GJBO_2076_MONOMER

43. Cytidine aminohydrolase, EC 3.5.4.5
   H(+) + H2O + cytidine <=> NH4(+) + uridine  (intracellular)
   Genes: MetaCyc_GJBO_2593_MONOMER

44. R09983, EC 3.5.1.-
   H(+) + H2O + (Z)-3-aminoacrylate <=> NH4(+) + 3-oxopropanoate  (intracellular)

45. Cytosine aminohydrolase, EC 3.5.4.1
   H(+) + H2O + cytosine <=> NH4(+) + uracil  (intracellular)

46. uracil,FMNH2:oxygen oxidoreductase (uracil hydroxylating, ring-opening), EC 1.14.99.46
   H(+) + (Z)-3-ureidoacrylate peracid + flavin mononucleotide <=> uracil + FMNH2 + dioxygen  (intracellular)

47. uracil hydro-lyase (adding D-ribose 5-phosphate;pseudouridine-5'-phosphate-forming), EC 3.2.-.-, 4.2.1.70
   H2O + pseudouridine 5'-phosphate(2-) <=> uracil + D-ribose 5-phosphate  (intracellular)
   Genes: MetaCyc_GJBO_1767_MONOMER or MetaCyc_GJBO_1871_MONOMER or MetaCyc_GJBO_2880_MONOMER or MetaCyc_GJBO_3065_MONOMER or MetaCyc_GJBO_3170_MONOMER or MetaCyc_GJBO_3175_MONOMER

48. Uridine:phosphate alpha-D-ribosyltransferase, EC 2.4.2.2, 2.4.2.3
   uridine + phosphate <=> uracil + alpha-D-ribose 1-phosphate(2-)  (intracellular)

49. Uridine 5'-monophosphate phosphohydrolase, EC 3.1.3.1, 3.1.3.2, 3.1.3.25, 3.1.3.31, 3.1.3.5, 3.1.4.16
   H2O + UMP(2-) <=> uridine + phosphate  (intracellular)
   Genes: Bpet2549 or Bpet4512

50. ATP:uridine 5'-phosphotransferase, EC 2.7.1.48
   H(+) + ADP + UMP(2-) <=> uridine + ATP  (intracellular)

51. GTP:uridine 5'-phosphotransferase, EC 2.7.1.48
   H(+) + uridine + GTP <=> H(+) + GDP(2-) + UMP(2-)  (intracellular)

52. GTP:cytidine 5'-phosphotransferase, EC 2.7.1.-, 2.7.1.48
   H(+) + cytidine + GTP <=> H(+) + GDP(2-) + CMP  (intracellular)

53. (S)-dihydroorotate:fumarate oxidoreductase, EC 1.3.98.1
   orotate + succinate(2-) <=> (S)-dihydroorotate + fumarate(2-)  (intracellular)
   Genes: Bpet0931 or MetaCyc_GJBO_942_MONOMER

54. (S)-dihydroorotate amidohydrolase, EC 3.5.2.3
   H2O + (S)-dihydroorotate <=> H(+) + N-carbamoyl-L-aspartate(2-)  (intracellular)
   Genes: Bpet0687 or MetaCyc_GJBO_696_MONOMER

55. (S)-dihydroorotate:quinone oxidoreductase, EC 1.3.5.2
   orotate + a quinol <=> a quinone + (S)-dihydroorotate  (intracellular)
   Genes: Bpet0931

56. (S)-dihydroorotate:NAD+ oxidoreductase, EC 1.3.1.14, 1.3.3.2, 1.3.99.11
   H(+) + NADH(2-) + orotate <=> (S)-dihydroorotate + NAD(+)  (intracellular)
   Genes: Bpet0931

57. R09981
   H2O + (Z)-3-ureidoacrylate + NAD(+) <=> NADH(2-) + (Z)-3-ureidoacrylate peracid  (intracellular)

58. (Z)-3-ureidoacrylate-peracid amidohydrolase, EC 3.5.1.-, 3.5.1.110
   H2O + (Z)-3-ureidoacrylate peracid <=> H(+) + (Z)-3-aminoperacrylic acid + carbamate  (intracellular)

59. Cytidine-5'-monophosphate phosphohydrolase, EC 3.1.3.1, 3.1.3.2, 3.1.3.5
   H2O + CMP <=> cytidine + phosphate  (intracellular)
   Genes: Bpet2549 or Bpet4512

60. ATP:cytidine 5'-phosphotransferase, EC 2.7.1.-, 2.7.1.48, 2.7.1.76
   H(+) + CMP + ADP <=> ATP + cytidine  (intracellular)

61. ATP:pseudouridine 5'-phosphotransferase, EC 2.7.1.83
   H(+) + pseudouridine 5'-phosphate(2-) + ADP <=> ATP + pseudouridine  (intracellular)

62. ATP:CDP phosphotransferase, EC 2.7.4.3, 2.7.4.6
   H(+) + CDP + ATP <=> CTP(3-) + ADP  (intracellular)
   Genes: Bpet2016 or MetaCyc_GJBO_2041_MONOMER

63. CTP phosphohydrolase, EC 3.1.3.2, 3.1.3.8, 3.1.4.16, 3.1.4.37, 3.6.1.15, 3.6.1.28, 3.6.1.3, 3.6.1.5, 3.6.1.6, 3.6.1.9, 3.6.3.44, 3.6.4.1, 3.6.4.12, 3.6.4.13, 3.6.4.2, 3.6.4.8, 3.6.4.9
   H2O + CTP(3-) <=> H(+) + CDP + phosphate  (intracellular)

64. ATP:CMP phosphotransferase, EC 2.7.4.14, 2.7.4.25, 2.7.4.3
   CDP + ADP <=> ATP + CMP  (intracellular)
   Genes: Bpet1889 or MetaCyc_GJBO_1913_MONOMER

Genes: Bpet0582, Bpet0583, MetaCyc_GJBO_585_MONOMER, MetaCyc_GJBO_586_MONOMER, Bpet2533, Bpet1889, MetaCyc_GJBO_2560_MONOMER, MetaCyc_GJBO_1913_MONOMER, Bpet3543, Bpet3544, MetaCyc_GJBO_3596_MONOMER, MetaCyc_GJBO_3597_MONOMER, Bpet2050, MetaCyc_GJBO_2076_MONOMER, Bpet0687, MetaCyc_GJBO_696_MONOMER, Bpet0931, MetaCyc_GJBO_942_MONOMER, Bpet0423, MetaCyc_GJBO_426_MONOMER, Bpet1610, Bpet2247, Bpet4924, Bpet4964, Bpet4965, Bpet2016, MetaCyc_GJBO_2041_MONOMER, Bpet4091, Bpet1800, MetaCyc_GJBO_1824_MONOMER, Bpet3644, MetaCyc_GJBO_3698_MONOMER, Bpet2549, Bpet4512, Bpet1573, MetaCyc_GJBO_3020_MONOMER, Bpet3088, MetaCyc_GJBO_4154_MONOMER, Bpet0002, Bpet0634, Bpet1770, Bpet2503, Bpet3118, Bpet3126, Bpet3326, Bpet3353, Bpet3553, Bpet2504, Bpet4034, MetaCyc_GJBO_4097_MONOMER, MetaCyc_GJBO_2531_MONOMER, Bpet3952, MetaCyc_GJBO_4012_MONOMER, Bpet2272, Bpet1520, MetaCyc_GJBO_1539_MONOMER, MetaCyc_GJBO_2593_MONOMER, MetaCyc_GJBO_2368_MONOMER, MetaCyc_GJBO_1767_MONOMER, MetaCyc_GJBO_1871_MONOMER, MetaCyc_GJBO_2880_MONOMER, MetaCyc_GJBO_3065_MONOMER, MetaCyc_GJBO_3170_MONOMER, MetaCyc_GJBO_3175_MONOMER